MEint2729Balanced (celawson87/reverseEcology): Di-Inositol-Phosphate biosynthesis
Organism: an organism or community that the file does not name
4 reactions and 2 genes.

1. 1D-myo-Inositol 3-phosphate phosphahydrolase, EC 3.1.3.25
   H2O + Inositol 3-phosphate -> H+ + Phosphate + L-Inositol  (cytoplasm)
   Genes: kb|g.236111.CDS.743

2. myo-Inositol 4-phosphate phosphahydrolase, EC 3.1.3.25
   H2O + Inositol 4-phosphate -> H+ + Phosphate + L-Inositol  (cytoplasm)
   Genes: kb|g.236111.CDS.743

3. myo-Inositol 1-phosphate phosphahydrolase, EC 3.1.3.25
   H2O + Inositol 1-phosphate -> H+ + Phosphate + L-Inositol  (cytoplasm)
   Genes: kb|g.236111.CDS.743

4. 1L-myo-Inositol-1-phosphate lyase (isomerizing), EC 5.5.1.4
   Inositol 1-phosphate <-> D-glucose-6-phosphate  (cytoplasm)
   Genes: kb|g.236111.CDS.1620

Genes: kb|g.236111.CDS.743, kb|g.236111.CDS.1620